# Cardiolipin Biosynthesis CL(20:4(5Z,8Z,11Z,14Z)/22:5(4Z,7Z,10Z,13Z,16Z)/22:5(4Z,7Z,10Z,13Z,16Z)/16:0) (SMP0072161, PW073177)

Organism: Mus musculus
Category: Metabolic

## Summary
Cardiolipin (CL) is an important component of the inner mitochondrial membrane where it constitutes about 20% of the total lipid composition. It is essential for the optimal function of numerous enzymes that are involved in mitochondrial energy metabolism (Wikipedia). Cardiolipin biosynthesis occurs mainly in the mitochondria, but there also exists an alternative synthesis route for CDP-diacylglycerol that takes place in the endoplasmic reticulum. This second route may supplement this pathway. All membrane-localized enzymes are coloured dark green in the image. First, dihydroxyacetone phosphate (or glycerone phosphate) from glycolysis is used by the cytosolic enzyme glycerol-3-phosphate dehydrogenase [NAD(+)] to synthesize sn-glycerol 3-phosphate. Second, the mitochondrial outer membrane enzyme glycerol-3-phosphate acyltransferase esterifies an acyl-group to the sn-1 position of sn-glycerol 3-phosphate to form 1-acyl-sn-glycerol 3-phosphate (lysophosphatidic acid or LPA). Third, the enzyme 1-acyl-sn-glycerol-3-phosphate acyltransferase converts LPA into phosphatidic acid (PA or 1,2-diacyl-sn-glycerol 3-phosphate) by esterifying an acyl-group to the sn-2 position of the glycerol backbone. PA is then transferred to the inner mitochondrial membrane to continue cardiolipin synthesis. Fourth, magnesium-dependent phosphatidate cytidylyltransferase catalyzes the conversion of PA into CDP-diacylglycerol. Fifth, CDP-diacylglycerol--glycerol-3-phosphate 3-phosphatidyltransferase synthesizes phosphatidylglycerophosphate (PGP). Sixth, phosphatidylglycerophosphatase and protein-tyrosine phosphatase dephosphorylates PGP to form phosphatidylglycerol (PG). Last, cardiolipin synthase catalyzes the synthesis of cardiolipin by transferring a phosphatidyl group from a second CDP-diacylglycerol to PG. It requires a divalent metal cation cofactor.

## Proteins
Glycerol-3-phosphate acyltransferase 1, mitochondrial (Gpam, Q61586); Phosphatidylglycerophosphatase and protein-tyrosine phosphatase 1 (Ptpmt1, Q66GT5); CDP-diacylglycerol--glycerol-3-phosphate 3-phosphatidyltransferase, mitochondrial (Pgs1, Q8BHF7); Phosphatidate cytidylyltransferase 2 (Cds2, Q99L43); 1-acyl-sn-glycerol-3-phosphate acyltransferase epsilon (Agpat5, Q9D1E8); Cardiolipin synthase (CMP-forming) (Crls1, Q80ZM8); Glycerol-3-phosphate dehydrogenase [NAD(+)], cytoplasmic (Gpd1, P13707)

## Metabolites
Arachidonyl-CoA; CDP-DG(20:4(5Z,8Z,11Z,14Z)/22:5(4Z,7Z,10Z,13Z,16Z)); CDP-DG(22:5(4Z,7Z,10Z,13Z,16Z)/16:0); CL(20:4(5Z,8Z,11Z,14Z)/22:5(4Z,7Z,10Z,13Z,16Z)/22:5(4Z,7Z,10Z,13Z,16Z)/16:0); Coenzyme A; Cytidine monophosphate; Cytidine triphosphate; Dihydroxyacetone phosphate; Glycerol 3-phosphate; Hydrogen Ion; LPA(20:4(5Z,8Z,11Z,14Z)/0:0); NAD; NADH; Osbondoyl-CoA; PA(20:4(5Z,8Z,11Z,14Z)/22:5(4Z,7Z,10Z,13Z,16Z)); PG(20:4(5Z,8Z,11Z,14Z)/22:5(4Z,7Z,10Z,13Z,16Z)); PGP(20:4(5Z,8Z,11Z,14Z)/22:5(4Z,7Z,10Z,13Z,16Z)); Phosphate; Pyrophosphate; Water

## Steps
1. NADH + Dihydroxyacetone phosphate + Hydrogen Ion => NAD + Glycerol 3-phosphate; catalyst: Glycerol-3-phosphate dehydrogenase [NAD(+)], cytoplasmic (Gpd1)
2. Arachidonyl-CoA + Glycerol 3-phosphate => Coenzyme A + LPA(20:4(5Z,8Z,11Z,14Z)/0:0); catalyst: Glycerol-3-phosphate acyltransferase 1, mitochondrial (Gpam)
3. Osbondoyl-CoA + LPA(20:4(5Z,8Z,11Z,14Z)/0:0) => Coenzyme A + PA(20:4(5Z,8Z,11Z,14Z)/22:5(4Z,7Z,10Z,13Z,16Z)); catalyst: 1-acyl-sn-glycerol-3-phosphate acyltransferase epsilon (Agpat5)
4. Transport: PA(20:4(5Z,8Z,11Z,14Z)/22:5(4Z,7Z,10Z,13Z,16Z)) [Mitochondrial Outer Membrane] => PA(20:4(5Z,8Z,11Z,14Z)/22:5(4Z,7Z,10Z,13Z,16Z)) [Mitochondrial Inner Membrane]
5. Cytidine triphosphate + PA(20:4(5Z,8Z,11Z,14Z)/22:5(4Z,7Z,10Z,13Z,16Z)) => Pyrophosphate + CDP-DG(20:4(5Z,8Z,11Z,14Z)/22:5(4Z,7Z,10Z,13Z,16Z)); catalyst: Phosphatidate cytidylyltransferase 2 (Cds2); EC 2.7.7.41
6. Glycerol 3-phosphate + CDP-DG(20:4(5Z,8Z,11Z,14Z)/22:5(4Z,7Z,10Z,13Z,16Z)) => Cytidine monophosphate + PGP(20:4(5Z,8Z,11Z,14Z)/22:5(4Z,7Z,10Z,13Z,16Z)); catalyst: CDP-diacylglycerol--glycerol-3-phosphate 3-phosphatidyltransferase, mitochondrial (Pgs1); EC 2.7.8.5
7. Water + PGP(20:4(5Z,8Z,11Z,14Z)/22:5(4Z,7Z,10Z,13Z,16Z)) => PG(20:4(5Z,8Z,11Z,14Z)/22:5(4Z,7Z,10Z,13Z,16Z)) + Phosphate; catalyst: Phosphatidylglycerophosphatase and protein-tyrosine phosphatase 1 (Ptpmt1)
8. PG(20:4(5Z,8Z,11Z,14Z)/22:5(4Z,7Z,10Z,13Z,16Z)) + CDP-DG(22:5(4Z,7Z,10Z,13Z,16Z)/16:0) => Cytidine monophosphate + CL(20:4(5Z,8Z,11Z,14Z)/22:5(4Z,7Z,10Z,13Z,16Z)/22:5(4Z,7Z,10Z,13Z,16Z)/16:0); catalyst: Cardiolipin synthase (CMP-forming) (Crls1)

## Linked pathways
Glycolysis via Dihydroxyacetone phosphate